Pathway: Metabolic pathways - Brucella anthropi OAB (part 6 of 9)
KEGG pathway oah01100
Organism: Brucella anthropi OAB (Prokaryotes > Bacteria > Alphaproteobacteria > Brucella)
Genes are placed on KEGG's reference pathway by orthology. The organism may not use every step.

Further reactions
  3-Dehydroshikimate <=> 3,4-Dihydroxybenzoate. 3-Dehydroshikimate <=> 3,4-Dihydroxybenzoate + H2O (R01627, EC 4.2.1.118). Catalysed by 3-dehydroshikimate dehydratase: DR92_3817.
  6-Deoxy-6-sulfo-D-fructose <=> 6-Deoxy-6-sulfo-D-fructose 1-phosphate. ATP + 6-Deoxy-6-sulfo-D-fructose <=> ADP + 6-Deoxy-6-sulfo-D-fructose 1-phosphate (R10970, EC 2.7.1.184). Catalysed by sulfofructose kinase: DR92_2582.
  Malonyl-[acyl-carrier protein] + Hexadecanoyl-[acp] <=> 3-Oxostearoyl-[acp]. Hexadecanoyl-[acp] + Malonyl-[acyl-carrier protein] <=> 3-Oxostearoyl-[acp] + Acyl-carrier protein + CO2 (R07762, EC 2.3.1.179, 2.3.1.41). Catalysed by 3-oxoacyl-[acyl-carrier-protein] synthase I: DR92_276; 3-oxoacyl-[acyl-carrier-protein] synthase II: DR92_1832, DR92_1833, fabF.
  3-Oxostearoyl-[acp] <=> (3R)-3-Hydroxyoctadecanoyl-[acyl-carrier protein]. 3-Oxostearoyl-[acp] + NADPH + H+ <=> (3R)-3-Hydroxyoctadecanoyl-[acyl-carrier protein] + NADP+ (R07763, EC 1.1.1.100). Catalysed by 3-oxoacyl-[acyl-carrier protein] reductase: DR92_1594, DR92_1733, fabG, DR92_3039, DR92_4302, DR92_849.
  (3R)-3-Hydroxyoctadecanoyl-[acyl-carrier protein] <=> (2E)-Octadecenoyl-[acp]. (3R)-3-Hydroxyoctadecanoyl-[acyl-carrier protein] <=> (2E)-Octadecenoyl-[acp] + H2O (R07764, EC 2.3.1.-, 4.2.1.-). Catalysed by 3-hydroxyacyl-[acyl-carrier-protein] dehydratase: fabZ.
  (2E)-Octadecenoyl-[acp] <=> Octadecanoyl-[acyl-carrier protein]. (2E)-Octadecenoyl-[acp] + NADH + H+ <=> Octadecanoyl-[acyl-carrier protein] + NAD+ (R07765, EC 1.3.1.9). Catalysed by enoyl-[acyl-carrier protein] reductase I: DR92_2406, DR92_277.
  Octanoic acid <=> [Lipoyl-carrier protein E2]-N6-octanoyl-L-lysine. ATP + Octanoic acid + Lipoyl-carrier protein E2 <=> [Lipoyl-carrier protein E2]-N6-octanoyl-L-lysine + AMP + Diphosphate (R12429, EC 6.3.1.20). Catalysed by lipoate---protein ligase: DR92_1723.
  Retinol <=> Retinal. Retinol + NAD+ <=> Retinal + NADH + H+ (R02124, EC 1.1.1.1). Catalysed by alcohol dehydrogenase: DR92_1834; S-(hydroxymethyl)glutathione dehydrogenase / alcohol dehydrogenase: DR92_103; alcohol dehydrogenase, propanol-preferring: DR92_36.
  CoA <=> Acyl-carrier protein. CoA + Apo-[acyl-carrier protein] <=> Adenosine 3',5'-bisphosphate + Acyl-carrier protein (R01625, EC 2.7.8.7). Catalysed by holo-[acyl-carrier protein] synthase: acpS (DR92_2106).
  Pantetheine 4'-phosphate <=> Dephospho-CoA. Dephospho-CoA + H2O <=> Pantetheine 4'-phosphate + AMP (R03036, EC 3.6.1.9). Catalysed by nucleoside triphosphate diphosphatase: DR92_1646.
  Acetoacetyl-CoA <=> Acetoacetate. ATP + Acetoacetate + CoA <=> AMP + Diphosphate + Acetoacetyl-CoA (R01357, EC 6.2.1.16). Catalysed by acetoacetyl-CoA synthetase: DR92_213.
  Acetoacetyl-CoA <=> (S)-3-Hydroxybutanoyl-CoA. (S)-3-Hydroxybutanoyl-CoA + NADP+ <=> Acetoacetyl-CoA + NADPH + H+ (R01976, EC 1.1.1.157). Catalysed by 3-hydroxybutyryl-CoA dehydrogenase: DR92_555.
  (S)-3-Hydroxybutanoyl-CoA <=> (R)-3-Hydroxybutanoyl-CoA (R03276, EC 5.1.2.3). Catalysed by 3-hydroxyacyl-CoA dehydrogenase / enoyl-CoA hydratase / 3-hydroxybutyryl-CoA epimerase: DR92_4224.
  3-Oxopropanoate <=> beta-Alanine. L-Alanine + 3-Oxopropanoate <=> Pyruvate + beta-Alanine (R00907, EC 2.6.1.18). Catalysed by beta-alanine--pyruvate transaminase: DR92_1008.
  Propanoyl-CoA <=> Propanoyl phosphate. Propanoyl-CoA + Orthophosphate <=> Propanoyl phosphate + CoA (R00921, EC 2.3.1.8). Catalysed by phosphate acetyltransferase: pta.
  Propanoyl-CoA <=> Enzyme N6-(S-propyldihydrolipoyl)lysine. Propanoyl-CoA + Enzyme N6-(dihydrolipoyl)lysine <=> CoA + Enzyme N6-(S-propyldihydrolipoyl)lysine (R10998, EC 2.3.1.168). Catalysed by 2-oxoisovalerate dehydrogenase E2 component (dihydrolipoyl transacylase): bkdB.
  2,5-Dichloro-4-oxohex-2-enedioate <=> 2,5-Dichloro-carboxymethylenebut-2-en-4-olide. 2,5-Dichloro-carboxymethylenebut-2-en-4-olide + H2O <=> 2,5-Dichloro-4-oxohex-2-enedioate (R06835, EC 3.1.1.45). Catalysed by carboxymethylenebutenolidase: DR92_3161.
  L-Glutamate <=> L-Glutamine. L-Glutamine + H2O <=> L-Glutamate + Ammonia (R00256, EC 3.5.1.2, 6.3.5.5). Catalysed by carbamoyl-phosphate synthase large subunit: carB; carbamoyl-phosphate synthase small subunit: carA; phosphoribosylformylglycinamidine synthase subunit PurQ / glutaminase: purQ.
  L-Glutamate <=> D-Glutamate (R00260, EC 5.1.1.3). Catalysed by glutamate racemase: murI (DR92_1488), DR92_360.
  2-Oxoglutarate <=> L-Glutamate. 2 L-Glutamate + NADP+ <=> L-Glutamine + 2-Oxoglutarate + NADPH + H+ (R00114, EC 1.4.1.13). Catalysed by glutamate synthase (NADPH) large chain: DR92_3972; glutamate synthase (NADPH) small chain: gltD.
  L-Glutamate <=> (S)-1-Pyrroline-5-carboxylate. (S)-1-Pyrroline-5-carboxylate + NAD+ + 2 H2O <=> L-Glutamate + NADH + H+ (R00707, EC 1.2.1.88). Catalysed by RHH-type transcriptional regulator, proline utilization regulon repressor / proline dehydrogenase / delta 1-pyrroline-5-carboxylate dehydrogenase: DR92_2645.
  2-Oxoglutarate <=> L-Glutamate. L-Glutamate + NAD+ + H2O <=> 2-Oxoglutarate + Ammonia + NADH + H+ (R00243, EC 1.4.1.2). Catalysed by glutamate dehydrogenase: DR92_634.
  Glyoxylate <=> 2-Hydroxy-3-oxopropanoate. 2 Glyoxylate <=> 2-Hydroxy-3-oxopropanoate + CO2 (R00013, EC 4.1.1.47). Catalysed by tartronate-semialdehyde synthase: gcl (DR92_2481).
  Glyoxylate <=> Glycolate. Glycolate + NADP+ <=> Glyoxylate + NADPH + H+ (R00465, EC 1.1.1.79). Catalysed by glyoxylate/hydroxypyruvate reductase: DR92_241, DR92_3717.
  (4R)-4-Hydroxy-2-oxoglutarate <=> L-erythro-4-Hydroxyglutamate. L-erythro-4-Hydroxyglutamate + 2-Oxoglutarate <=> (4R)-4-Hydroxy-2-oxoglutarate + L-Glutamate (R05052, EC 2.6.1.1). Catalysed by aspartate aminotransferase: DR92_1156, DR92_4230.
  L-erythro-4-Hydroxyglutamate <=> L-1-Pyrroline-3-hydroxy-5-carboxylate. L-1-Pyrroline-3-hydroxy-5-carboxylate + NAD+ + 2 H2O <=> L-erythro-4-Hydroxyglutamate + NADH + H+ (R04444, EC 1.2.1.88). Catalysed by RHH-type transcriptional regulator, proline utilization regulon repressor / proline dehydrogenase / delta 1-pyrroline-5-carboxylate dehydrogenase: DR92_2645.
  L-erythro-4-Hydroxyglutamate <=> L-1-Pyrroline-3-hydroxy-5-carboxylate. L-1-Pyrroline-3-hydroxy-5-carboxylate + NADP+ + 2 H2O <=> L-erythro-4-Hydroxyglutamate + NADPH + H+ (R04445, EC 1.2.1.88). Catalysed by RHH-type transcriptional regulator, proline utilization regulon repressor / proline dehydrogenase / delta 1-pyrroline-5-carboxylate dehydrogenase: DR92_2645.
  L-erythro-4-Hydroxyglutamate <=> L-4-Hydroxyglutamate semialdehyde. L-erythro-4-Hydroxyglutamate + NADH + H+ <=> L-4-Hydroxyglutamate semialdehyde + NAD+ + H2O (R05051, EC 1.2.1.88). Catalysed by RHH-type transcriptional regulator, proline utilization regulon repressor / proline dehydrogenase / delta 1-pyrroline-5-carboxylate dehydrogenase: DR92_2645.
  (4R)-4-Hydroxy-2-oxoglutarate <=> L-erythro-4-Hydroxyglutamate. D-Aspartate + (4R)-4-Hydroxy-2-oxoglutarate <=> Oxaloacetate + L-erythro-4-Hydroxyglutamate (R05053, EC 2.6.1.21). Catalysed by D-alanine transaminase: DR92_2925, DR92_993.
  Glyoxylate <=> Glycolate. Glycolate + Acceptor <=> Glyoxylate + Reduced acceptor (R00476, EC 1.1.99.14). Catalysed by glycolate dehydrogenase FAD-linked subunit: DR92_3493; glycolate dehydrogenase FAD-binding subunit: DR92_3492; glycolate dehydrogenase iron-sulfur subunit: DR92_3491.
  Pyridoxine <=> Pyridoxine phosphate. ATP + Pyridoxine <=> ADP + Pyridoxine phosphate (R01909, EC 2.7.1.35). Catalysed by pyridoxine kinase: DR92_4115, DR92_622.
  Hydroxypyruvate <=> 2-Hydroxy-3-oxopropanoate (R01394, EC 5.3.1.22). Catalysed by hydroxypyruvate isomerase: hyi (DR92_2480).
  Glycine <=> L-Threonine. L-Threonine <=> Glycine + Acetaldehyde (R00751, EC 4.1.2.48). Catalysed by threonine aldolase: psald (DR92_3971).
  Ammonia <=> Carbamoyl phosphate. ATP + Ammonia + HCO3- <=> ADP + Carbamoyl phosphate + H2O (R00150, EC 2.7.2.2). Catalysed by carbamate kinase: arcC (DR92_4658).
  Pyruvate <=> (S)-Lactate. (S)-Lactate + 2 Ferricytochrome c <=> Pyruvate + 2 Ferrocytochrome c + 2 H+ (R00196, EC 1.1.2.3). Catalysed by L-lactate dehydrogenase (cytochrome): DR92_1014.
  Acetate <=> Acetyl adenylate. ATP + Acetate <=> Diphosphate + Acetyl adenylate (R00316, EC 6.2.1.1). Catalysed by acetyl-CoA synthetase: DR92_3394, acs.
  Acetyl adenylate <=> Acetyl-CoA. Acetyl adenylate + CoA <=> AMP + Acetyl-CoA (R00236, EC 6.2.1.1). Catalysed by acetyl-CoA synthetase: DR92_3394, acs.
  Acetaldehyde <=> Acetate. Acetaldehyde + NAD+ + H2O <=> Acetate + NADH + H+ (R00710, EC 1.2.1.3). Catalysed by aldehyde dehydrogenase (NAD+): aldA, DR92_3672, DR92_848.
  Acetaldehyde <=> Acetate. Acetaldehyde + NADP+ + H2O <=> Acetate + NADPH + H+ (R00711, EC 1.2.1.-). Catalysed by aldehyde dehydrogenase: acoD (DR92_37).
  Methylphosphonate <=> alpha-D-Ribose 1-methylphosphonate 5-triphosphate. ATP + Methylphosphonate <=> alpha-D-Ribose 1-methylphosphonate 5-triphosphate + Adenine (R10185, EC 2.7.8.37). Catalysed by alpha-D-ribose 1-methylphosphonate 5-triphosphate synthase subunit PhnL: phnL (DR92_1694); alpha-D-ribose 1-methylphosphonate 5-triphosphate synthase subunit PhnI: DR92_1697; alpha-D-ribose 1-methylphosphonate 5-triphosphate synthase subunit PhnH: phnH (DR92_1698); alpha-D-ribose 1-methylphosphonate 5-triphosphate synthase subunit PhnG: phnG (DR92_1699).
  alpha-D-Ribose 1-methylphosphonate 5-triphosphate <=> alpha-D-Ribose 1-methylphosphonate 5-phosphate. alpha-D-Ribose 1-methylphosphonate 5-triphosphate + H2O <=> alpha-D-Ribose 1-methylphosphonate 5-phosphate + Diphosphate (R10186, EC 3.6.1.63). Catalysed by alpha-D-ribose 1-methylphosphonate 5-triphosphate diphosphatase: phnM (DR92_1692), phnM (DR92_1826).
  alpha-D-Ribose 1-methylphosphonate 5-phosphate <=> alpha-D-Ribose 1,2-cyclic phosphate 5-phosphate. alpha-D-Ribose 1-methylphosphonate 5-phosphate + S-Adenosyl-L-methionine + Reduced acceptor <=> alpha-D-Ribose 1,2-cyclic phosphate 5-phosphate + Methane + L-Methionine + 5'-Deoxyadenosine + Acceptor (R10204, EC 4.7.1.1). Catalysed by alpha-D-ribose 1-methylphosphonate 5-phosphate C-P lyase: DR92_1696.
  alpha-D-Ribose 1,2-cyclic phosphate 5-phosphate <=> D-Ribose 1,5-bisphosphate. alpha-D-Ribose 1,2-cyclic phosphate 5-phosphate + H2O <=> D-Ribose 1,5-bisphosphate (R10205, EC 3.1.4.55). Catalysed by phosphoribosyl 1,2-cyclic phosphate phosphodiesterase: DR92_1574, DR92_4470.
  D-Ribose 1,5-bisphosphate <=> 5-Phospho-alpha-D-ribose 1-diphosphate. D-Ribose 1,5-bisphosphate + ATP <=> 5-Phospho-alpha-D-ribose 1-diphosphate + ADP (R06836, EC 2.7.4.23). Catalysed by ribose 1,5-bisphosphokinase: phnN (DR92_1691).
  (S)-Lactate <=> Lactoyl-CoA. Lactoyl-CoA + Propanoate <=> (S)-Lactate + Propanoyl-CoA (R01449, EC 2.8.3.1). Catalysed by propionate CoA-transferase: DR92_410.
  Pyruvate <=> (R)-Lactate. (R)-Lactate + 2 Ferricytochrome c <=> Pyruvate + 2 Ferrocytochrome c + 2 H+ (R00197, EC 1.1.2.4). Catalysed by D-lactate dehydrogenase (cytochrome): DR92_1251.
  Pyruvate <=> Acetyl-CoA. Pyruvate + CoA + NAD+ <=> Acetyl-CoA + CO2 + NADH + H+ (R00209, EC 1.2.1.104). Catalysed by pyruvate dehydrogenase E1 component subunit alpha: pdhA (DR92_1551); pyruvate dehydrogenase E1 component subunit beta: DR92_1552; pyruvate dehydrogenase E1 component: DR92_2279; dihydrolipoyl dehydrogenase: lpdA; pyruvate dehydrogenase E2 component (dihydrolipoyllysine-residue acetyltransferase): DR92_1553.
  Pyruvate <=> L-Cysteine. L-Cysteine + H2O <=> Hydrogen sulfide + Pyruvate + Ammonia (R00782, EC 4.4.1.1, 4.4.1.13). Catalysed by cystathionine gamma-lyase: metC; cysteine-S-conjugate beta-lyase: metC.
  L-Cystine <=> Thiocysteine. L-Cystine + H2O <=> Pyruvate + Ammonia + Thiocysteine (R02408, EC 4.4.1.1, 4.4.1.13). Catalysed by cystathionine gamma-lyase: metC; cysteine-S-conjugate beta-lyase: metC.
  L-Cysteate <=> 3-Sulfopyruvate. L-Cysteate + 2-Oxoglutarate <=> 3-Sulfopyruvate + L-Glutamate (R02433, EC 2.6.1.1). Catalysed by aspartate aminotransferase: DR92_1156, DR92_4230.
  Pyruvate <=> D-Alanine. D-Alanine + 2-Oxoglutarate <=> Pyruvate + D-Glutamate (R01148, EC 2.6.1.21). Catalysed by D-alanine transaminase: DR92_2925, DR92_993.
  D-Alanine <=> D-Alanyl-D-alanine. ATP + 2 D-Alanine <=> ADP + Orthophosphate + D-Alanyl-D-alanine (R01150, EC 6.3.2.4). Catalysed by D-alanine-D-alanine ligase: DR92_1231.
  Pyruvate <=> D-Alanine. D-Amino acid + Pyruvate <=> 2-Oxo acid + D-Alanine (R01344, EC 2.6.1.21). Catalysed by D-alanine transaminase: DR92_2925, DR92_993.
  Pyruvate <=> Mercaptopyruvate. Mercaptopyruvate + Thioredoxin <=> Hydrogen sulfide + Pyruvate + Thioredoxin disulfide (R03105, EC 2.8.1.2). Catalysed by thiosulfate/3-mercaptopyruvate sulfurtransferase: DR92_1637.
  L-Cysteine <=> D-Cysteine (R00903, EC 5.1.1.10). Catalysed by amino-acid racemase: DR92_2391.
  3-Sulfinylpyruvate <=> 3-Sulfino-L-alanine. 3-Sulfino-L-alanine + 2-Oxoglutarate <=> 3-Sulfinylpyruvate + L-Glutamate (R02619, EC 2.6.1.1). Catalysed by aspartate aminotransferase: DR92_1156, DR92_4230.
  3-Sulfino-L-alanine <=> Sulfur dioxide. 3-Sulfino-L-alanine <=> L-Alanine + Sulfur dioxide (R00863, EC 4.1.1.12). Catalysed by aspartate 4-decarboxylase: aspD (DR92_3003).
  L-Cysteine + [Enzyme]-cysteine <=> [Enzyme]-S-sulfanylcysteine. [Enzyme]-cysteine + L-Cysteine <=> [Enzyme]-S-sulfanylcysteine + L-Alanine (R07460, EC 2.8.1.7). Catalysed by cysteine desulfurase: DR92_1766.
  Sulfoacetaldehyde <=> Acetyl phosphate. Sulfoacetaldehyde + Orthophosphate <=> Acetyl phosphate + Sulfite (R05651, EC 2.3.3.15). Catalysed by sulfoacetaldehyde acetyltransferase: xsc (DR92_2984).
  Taurine <=> Sulfoacetaldehyde. Taurine + H2O + 2 Ferricytochrome c <=> Sulfoacetaldehyde + Ammonia + 2 Ferrocytochrome c + 2 H+ (R01685, EC 1.4.2.-). Catalysed by taurine dehydrogenase small subunit: DR92_2982; taurine dehydrogenase large subunit: DR92_2983.
  Mercaptopyruvate <=> L-Cysteine. L-Cysteine + 2-Oxoglutarate <=> Mercaptopyruvate + Glutamate (R00896, EC 2.6.1.1). Catalysed by aspartate aminotransferase: DR92_1156, DR92_4230.
  Methylglyoxal <=> Hydroxyacetone. Methylglyoxal + NADH + H+ <=> Hydroxyacetone + NAD+ (R10718, EC 1.1.1.-). Catalysed by methylglyoxal reductase: yhdN (DR92_3427).
  Phosphoenolpyruvate <=> Pyruvate. Nucleoside triphosphate + Pyruvate <=> NDP + Phosphoenolpyruvate (R02320, EC 2.7.1.40). Catalysed by pyruvate kinase: pyk.
  Oxaloacetate <=> L-Aspartate. L-Aspartate + H2O + Oxygen <=> Oxaloacetate + Ammonia + Hydrogen peroxide (R00357, EC 1.4.3.16). Catalysed by L-aspartate oxidase: nadB.
  Glyoxylate <=> Glycolate. Glycolate + NAD+ <=> Glyoxylate + NADH + H+ (R00717, EC 1.1.1.26). Catalysed by glyoxylate reductase: DR92_268.
  2-Oxoglutarate <=> Succinyl-CoA. 2-Oxoglutarate + CoA + NAD+ <=> Succinyl-CoA + CO2 + NADH + H+ (R08549, EC 1.2.1.105). Catalysed by 2-oxoglutarate dehydrogenase E1 component: sucA; dihydrolipoyl dehydrogenase: lpdA; 2-oxoglutarate dehydrogenase E2 component (dihydrolipoamide succinyltransferase): sucB.
  D-Glutamate <=> D-Glutamine. D-Glutamine + H2O <=> D-Glutamate + Ammonia (R01579, EC 3.5.1.2). Catalysed by phosphoribosylformylglycinamidine synthase subunit PurQ / glutaminase: purQ.
  L-Glutamine <=> D-Glutamine (R00579, EC 5.1.1.10). Catalysed by amino-acid racemase: DR92_2391.
  Succinate semialdehyde <=> 2,4-Dihydroxyhept-2-enedioate. Succinate semialdehyde + Pyruvate <=> 2,4-Dihydroxyhept-2-enedioate (R01647, EC 4.1.2.52). Catalysed by 4-hydroxy-2-oxoheptanedioate aldolase: DR92_1840.
  2-Hydroxy-6-oxoocta-2,4,7-trienoate <=> 3-Vinylcatechol. 3-Vinylcatechol + Oxygen <=> 2-Hydroxy-6-oxoocta-2,4,7-trienoate (R05404, EC 1.13.11.2). Catalysed by catechol 2,3-dioxygenase: DR92_1838.
  2-Methylpropanoyl-CoA <=> 2-Methylprop-2-enoyl-CoA. 2-Methylpropanoyl-CoA + Acceptor <=> 2-Methylprop-2-enoyl-CoA + Reduced acceptor (R02661, EC 1.3.8.1, 1.3.8.7). Catalysed by butyryl-CoA dehydrogenase: DR92_3397; acyl-CoA dehydrogenase: DR92_1043, DR92_4238.
  2-Methylprop-2-enoyl-CoA <=> (S)-3-Hydroxyisobutyryl-CoA. 2-Methylprop-2-enoyl-CoA + H2O <=> (S)-3-Hydroxyisobutyryl-CoA (R04224, EC 4.2.1.17). Catalysed by enoyl-CoA hydratase: DR92_250; 3-hydroxyacyl-CoA dehydrogenase / enoyl-CoA hydratase / 3-hydroxybutyryl-CoA epimerase: DR92_4224.
  (S)-3-Hydroxyisobutyrate <=> (S)-Methylmalonate semialdehyde. (S)-3-Hydroxyisobutyrate + NAD+ <=> (S)-Methylmalonate semialdehyde + NADH + H+ (R05066, EC 1.1.1.31). Catalysed by 3-hydroxyisobutyrate dehydrogenase: mmsB (DR92_1358), DR92_1746.
  (S)-Methylmalonate semialdehyde <=> Propanoyl-CoA. (S)-Methylmalonate semialdehyde + CoA + NAD+ <=> Propanoyl-CoA + CO2 + NADH + H+ (R00935, EC 1.2.1.27). Catalysed by malonate-semialdehyde dehydrogenase (acetylating) / methylmalonate-semialdehyde dehydrogenase: mmsA.
  (S)-Methylmalonate semialdehyde <=> Methylmalonate. (S)-Methylmalonate semialdehyde + NAD+ + H2O <=> Methylmalonate + NADH + H+ (R03869, EC 1.2.1.3). Catalysed by aldehyde dehydrogenase (NAD+): aldA, DR92_3672, DR92_848.
  (S)-Methylmalonate semialdehyde <=> L-3-Aminoisobutanoate. L-Alanine + (S)-Methylmalonate semialdehyde <=> Pyruvate + L-3-Aminoisobutanoate (R04187, EC 2.6.1.18). Catalysed by beta-alanine--pyruvate transaminase: DR92_1008.
  2-Methylpropanoyl-CoA <=> [Dihydrolipoyllysine-residue (2-methylpropanoyl)transferase] S-(2-methylpropanoyl)dihydrolipoyllysine. 2-Methylpropanoyl-CoA + Enzyme N6-(dihydrolipoyl)lysine <=> CoA + [Dihydrolipoyllysine-residue (2-methylpropanoyl)transferase] S-(2-methylpropanoyl)dihydrolipoyllysine (R02662, EC 2.3.1.168). Catalysed by 2-oxoisovalerate dehydrogenase E2 component (dihydrolipoyl transacylase): bkdB.
  D-Phenylalanine <=> Phenylpyruvate. D-Phenylalanine + H2O + Quinone <=> Phenylpyruvate + Ammonia + Hydroquinone (R01374, EC 1.4.5.1). Catalysed by D-amino-acid dehydrogenase: DR92_1010, DR92_4179.
  D-Phenylalanine <=> Phenylpyruvate. D-Phenylalanine + 2-Oxoglutarate <=> Phenylpyruvate + D-Glutamate (R01582, EC 2.6.1.21). Catalysed by D-alanine transaminase: DR92_2925, DR92_993.
  2-Phenylacetamide <=> Phenylacetic acid. 2-Phenylacetamide + H2O <=> Phenylacetic acid + Ammonia (R02540, EC 3.5.1.4). Catalysed by amidase: DR92_3179, DR92_4003.
  3-Fumarylpyruvate <=> Fumarate + Pyruvate. 3-Fumarylpyruvate + H2O <=> Fumarate + Pyruvate (R01085, EC 3.7.1.20). Catalysed by fumarylpyruvate hydrolase: DR92_174.
  L-Phenylalanine <=> N-Acetyl-L-phenylalanine. Acetyl-CoA + L-Phenylalanine <=> CoA + N-Acetyl-L-phenylalanine (R00693, EC 2.3.1.53). Catalysed by L-phenylalanine/L-methionine N-acetyltransferase: DR92_1716.
  Mandelonitrile <=> Prunasin. Prunasin + H2O <=> Mandelonitrile + D-Glucose (R02558, EC 3.2.1.21). Catalysed by beta-glucosidase: DR92_3781.
  Prunasin <=> Amygdalin. Prunasin + D-Glucose <=> Amygdalin + H2O (R02985, EC 3.2.1.21). Catalysed by beta-glucosidase: DR92_3781.
  Quercetin <=> Isoquercitrin. Isoquercitrin + H2O <=> Quercetin + beta-D-Glucose (R13065, EC 3.2.1.21). Catalysed by beta-glucosidase: DR92_3781.
  Itaconate <=> Itaconyl-CoA. ATP + Itaconate + CoA <=> ADP + Orthophosphate + Itaconyl-CoA (R02404, EC 6.2.1.5). Catalysed by succinyl-CoA synthetase alpha subunit: sucD; succinyl-CoA synthetase beta subunit: sucC.
  Glycerone phosphate <=> Methylglyoxal. Glycerone phosphate <=> Methylglyoxal + Orthophosphate (R01016, EC 4.2.3.3). Catalysed by methylglyoxal synthase: mgsA (DR92_897).
  2-Deoxy-5-keto-D-gluconic acid 6-phosphate <=> 2-Deoxy-5-keto-D-gluconic acid. 2-Deoxy-5-keto-D-gluconic acid + ATP <=> 2-Deoxy-5-keto-D-gluconic acid 6-phosphate + ADP (R05661, EC 2.7.1.92). Catalysed by 5-dehydro-2-deoxygluconokinase: DR92_2654.
  D-Ribulose 5-phosphate <=> D-Ribulose. ATP + D-Ribulose <=> ADP + D-Ribulose 5-phosphate (R01526, EC 2.7.1.47). Catalysed by D-ribulokinase: DR92_3692.
  D-Ribulose <=> Ribitol. Ribitol + NAD+ <=> D-Ribulose + NADH + H+ (R01895, EC 1.1.1.56). Catalysed by ribitol 2-dehydrogenase: rbtD (DR92_3693).
  GTP <=> GMP. GTP + H2O <=> GMP + Diphosphate (R00426, EC 3.6.1.9). Catalysed by nucleoside triphosphate diphosphatase: DR92_1646.
  GTP <=> Guanosine 3'-diphosphate 5'-triphosphate. ATP + GTP <=> AMP + Guanosine 3'-diphosphate 5'-triphosphate (R00429, EC 2.7.6.5). Catalysed by GTP diphosphokinase / guanosine-3',5'-bis(diphosphate) 3'-diphosphatase: rsh (DR92_2113).
  Guanosine 3'-diphosphate 5'-triphosphate <=> Guanosine 3',5'-bis(diphosphate). Guanosine 3'-diphosphate 5'-triphosphate + H2O <=> Guanosine 3',5'-bis(diphosphate) + Orthophosphate (R03409, EC 3.6.1.11, 3.6.1.40). Catalysed by exopolyphosphatase / guanosine-5'-triphosphate,3'-diphosphate pyrophosphatase: ppx (DR92_2000), DR92_2681.
  Guanosine 3',5'-bis(diphosphate) <=> GDP. Guanosine 3',5'-bis(diphosphate) + H2O <=> GDP + Diphosphate (R00336, EC 3.1.7.2). Catalysed by GTP diphosphokinase / guanosine-3',5'-bis(diphosphate) 3'-diphosphatase: rsh.
  GDP <=> GTP. GTP + Pyruvate <=> GDP + Phosphoenolpyruvate (R00430, EC 2.7.1.40). Catalysed by pyruvate kinase: pyk.
  Guanine <=> GMP. GMP + Diphosphate <=> Guanine + 5-Phospho-alpha-D-ribose 1-diphosphate (R01229, EC 2.4.2.22, 2.4.2.8). Catalysed by hypoxanthine phosphoribosyltransferase: hpt (DR92_537); xanthine phosphoribosyltransferase: DR92_1627.
  Xanthine <=> Xanthosine 5'-phosphate. Xanthosine 5'-phosphate + Diphosphate <=> Xanthine + 5-Phospho-alpha-D-ribose 1-diphosphate (R02142, EC 2.4.2.22, 2.4.2.8). Catalysed by hypoxanthine phosphoribosyltransferase: hpt; xanthine phosphoribosyltransferase: DR92_1627.
  Xanthosine 5'-phosphate <=> Xanthosine. Xanthosine 5'-phosphate + H2O <=> Xanthosine + Orthophosphate (R02719, EC 3.1.3.5). Catalysed by 5'/3'-nucleotidase: surE.
  dGTP <=> dGMP. dGTP + H2O <=> dGMP + Diphosphate (R01855, EC 3.6.1.-). Catalysed by XTP/dITP diphosphohydrolase: rdgB (DR92_63).
  dGTP <=> Deoxyguanosine. dGTP + H2O <=> Deoxyguanosine + Triphosphate (R01856, EC 3.1.5.1). Catalysed by dGTPase: dgt (DR92_1812).
  Deoxyguanosine <=> dGMP. dGMP + H2O <=> Deoxyguanosine + Orthophosphate (R01968, EC 3.1.3.5, 3.1.3.89). Catalysed by 5'/3'-nucleotidase: surE; 5'-nucleotidase: DR92_2100.
  Dihydrofolate <=> Folate. Dihydrofolate + NAD+ <=> Folate + NADH + H+ (R02235, EC 1.5.1.3). Catalysed by dihydrofolate reductase: DR92_1279.
  Folate <=> Tetrahydrofolate. Tetrahydrofolate + 2 NAD+ <=> Folate + 2 NADH + 2 H+ (R00937, EC 1.5.1.3). Catalysed by dihydrofolate reductase: DR92_1279.
  Tetrahydrofolate <=> 10-Formyltetrahydrofolate. 10-Formyltetrahydrofolate + H2O <=> Formate + Tetrahydrofolate (R00944, EC 3.5.1.10). Catalysed by formyltetrahydrofolate deformylase: purU (DR92_1024).
  Folinic acid <=> 5,10-Methenyltetrahydrofolate. ATP + Folinic acid + H+ <=> ADP + Orthophosphate + 5,10-Methenyltetrahydrofolate (R02301, EC 6.3.3.2). Catalysed by 5-formyltetrahydrofolate cyclo-ligase: DR92_3524, DR92_3528, DR92_747.
  Tetrahydrofolate <=> 10-Formyltetrahydrofolate. L-Methionyl-tRNA + 10-Formyltetrahydrofolate <=> Tetrahydrofolate + N-Formylmethionyl-tRNA (R03940, EC 2.1.2.9). Catalysed by methionyl-tRNA formyltransferase: fmt (DR92_910).
  Tetrahydrofolate <=> 5,10-Methenyltetrahydrofolate. 5'-Phosphoribosylglycinamide + 5,10-Methenyltetrahydrofolate + H2O <=> 5'-Phosphoribosyl-N-formylglycinamide + Tetrahydrofolate (R04326, EC 2.1.2.2). Catalysed by phosphoribosylglycinamide formyltransferase 1: purN.
  Folate <=> Tetrahydrofolate. Tetrahydrofolate + 2 NADP+ <=> Folate + 2 NADPH + 2 H+ (R00940, EC 1.5.1.3). Catalysed by dihydrofolate reductase: DR92_1279.
  Dihydrofolate <=> Folate. Dihydrofolate + NADP+ <=> Folate + NADPH + H+ (R02236, EC 1.5.1.3). Catalysed by dihydrofolate reductase: DR92_1279.
  L-Methionine <=> Methanethiol. O-Acetyl-L-homoserine + Methanethiol <=> L-Methionine + Acetate (R00651, EC 2.5.1.49). Catalysed by O-acetylhomoserine (thiol)-lyase: DR92_1945.
  Thiosulfate <=> Sulfite. Thiosulfate + Cyanide ion <=> Sulfite + Thiocyanate (R01931, EC 2.8.1.1). Catalysed by thiosulfate/3-mercaptopyruvate sulfurtransferase: DR92_1637.
  AMP <=> Adenine. AMP + H2O <=> Adenine + D-Ribose 5-phosphate (R00182, EC 3.2.2.4). Catalysed by AMP nucleosidase: amn (DR92_2137).
  Adenosine <=> Adenine. Adenosine + Orthophosphate <=> Adenine + alpha-D-Ribose 1-phosphate (R01561, EC 2.4.2.1). Catalysed by purine-nucleoside/S-methyl-5'-thioadenosine phosphorylase / adenosine deaminase: DR92_1122.
  AMP <=> Adenine. AMP + Diphosphate <=> Adenine + 5-Phospho-alpha-D-ribose 1-diphosphate (R00190, EC 2.4.2.7). Catalysed by adenine phosphoribosyltransferase: apt (DR92_1111).
  ATP <=> AMP. ATP + H2O <=> AMP + Diphosphate (R00087, EC 3.6.1.9). Catalysed by nucleoside triphosphate diphosphatase: DR92_1646.
  dATP <=> dADP. dATP + Pyruvate <=> dADP + Phosphoenolpyruvate (R01138, EC 2.7.1.40). Catalysed by pyruvate kinase: pyk.
  dADP <=> dAMP. ATP + dAMP <=> ADP + dADP (R01547, EC 2.7.4.3). Catalysed by adenylate kinase: DR92_1469.
  dAMP <=> Deoxyadenosine. dAMP + H2O <=> Deoxyadenosine + Orthophosphate (R02088, EC 3.1.3.5, 3.1.3.89). Catalysed by 5'/3'-nucleotidase: surE; 5'-nucleotidase: DR92_2100.
  Methanesulfonic acid <=> Sulfite. Methanesulfonic acid + Reduced FMN + Oxygen <=> FMN + Sulfite + H2O + Formaldehyde (R10206, EC 1.14.14.34, 1.14.14.5). Catalysed by FMN reductase: DR92_4248.
  L-Methionine <=> Methanethiol. L-Methionine + H2O <=> Methanethiol + Ammonia + 2-Oxobutanoate (R00654, EC 4.4.1.11). Catalysed by methionine-gamma-lyase: DR92_558.
  S-Methyl-5-thio-D-ribulose 1-phosphate <=> S-Methyl-1-thio-D-xylulose 5-phosphate (R12718, EC 5.3.3.23). Catalysed by S-methyl-5-thioribulose 1-phosphate isomerase: DR92_3716.
  Cob(II)yrinate a,c diamide <=> Cob(I)yrinate a,c diamide. 2 Cob(II)yrinate a,c diamide + Reduced FMN <=> 2 Cob(I)yrinate a,c diamide + FMN + 2 H+ (R05218, EC 1.16.8.-). Catalysed by cob(II)yrinic acid a,c-diamide reductase: DR92_1381.
  Cob(I)yrinate a,c diamide <=> Adenosyl cobyrinate a,c diamide. Cob(I)yrinate a,c diamide + ATP <=> Adenosyl cobyrinate a,c diamide + Triphosphate (R05220, EC 2.5.1.17). Catalysed by cob(I)alamin adenosyltransferase: DR92_549; cob(I)alamin adenosyltransferase: cobO.
  1-(5'-Phosphoribosyl)-5-amino-4-imidazolecarboxamide <=> 5-Amino-4-imidazolecarboxyamide. 1-(5'-Phosphoribosyl)-5-amino-4-imidazolecarboxamide + Diphosphate <=> 5-Amino-4-imidazolecarboxyamide + 5-Phospho-alpha-D-ribose 1-diphosphate (R04378, EC 2.4.2.7). Catalysed by adenine phosphoribosyltransferase: apt.
  Hypoxanthine <=> Adenine. Adenine + H2O <=> Hypoxanthine + Ammonia (R01244, EC 3.5.4.2). Catalysed by adenine deaminase: ade (DR92_2758).
  IMP <=> Hypoxanthine. IMP + Diphosphate <=> Hypoxanthine + 5-Phospho-alpha-D-ribose 1-diphosphate (R01132, EC 2.4.2.8). Catalysed by hypoxanthine phosphoribosyltransferase: hpt.
  Dimethylallyl diphosphate <=> tRNA containing 6-isopentenyladenosine. Dimethylallyl diphosphate + tRNA adenine <=> Diphosphate + tRNA containing 6-isopentenyladenosine (R01122, EC 2.5.1.75). Catalysed by tRNA dimethylallyltransferase: miaA (DR92_1287).
  3-Methyl-2-oxobutanoic acid <=> [Dihydrolipoyllysine-residue (2-methylpropanoyl)transferase] S-(2-methylpropanoyl)dihydrolipoyllysine. 3-Methyl-2-oxobutanoic acid + Enzyme N6-(lipoyl)lysine <=> [Dihydrolipoyllysine-residue (2-methylpropanoyl)transferase] S-(2-methylpropanoyl)dihydrolipoyllysine + CO2 (R01701, EC 1.2.4.4). Catalysed by 2-oxoisovalerate dehydrogenase E1 component subunit alpha: bkdA1; 2-oxoisovalerate dehydrogenase E1 component subunit beta: bkdA2.
  2-Oxobutanoate <=> 2-(alpha-Hydroxypropyl)thiamine diphosphate. 2-Oxobutanoate + Thiamin diphosphate <=> 2-(alpha-Hydroxypropyl)thiamine diphosphate + CO2 (R10996, EC 1.2.4.4). Catalysed by 2-oxoisovalerate dehydrogenase E1 component subunit alpha: bkdA1; 2-oxoisovalerate dehydrogenase E1 component subunit beta: bkdA2.
  2-(alpha-Hydroxypropyl)thiamine diphosphate <=> Enzyme N6-(S-propyldihydrolipoyl)lysine. 2-(alpha-Hydroxypropyl)thiamine diphosphate + Enzyme N6-(lipoyl)lysine <=> Enzyme N6-(S-propyldihydrolipoyl)lysine + Thiamin diphosphate (R10997, EC 1.2.4.4). Catalysed by 2-oxoisovalerate dehydrogenase E1 component subunit alpha: bkdA1; 2-oxoisovalerate dehydrogenase E1 component subunit beta: bkdA2.
  (S)-3-Methyl-2-oxopentanoic acid <=> [Dihydrolipoyllysine-residue (2-methylpropanoyl)transferase] S-(2-methylbutanoyl)dihydrolipoyllysine. (S)-3-Methyl-2-oxopentanoic acid + Enzyme N6-(lipoyl)lysine <=> [Dihydrolipoyllysine-residue (2-methylpropanoyl)transferase] S-(2-methylbutanoyl)dihydrolipoyllysine + CO2 (R04225, EC 1.2.4.4). Catalysed by 2-oxoisovalerate dehydrogenase E1 component subunit alpha: bkdA1; 2-oxoisovalerate dehydrogenase E1 component subunit beta: bkdA2.
  (S)-2-Methylbutanoyl-CoA <=> [Dihydrolipoyllysine-residue (2-methylpropanoyl)transferase] S-(2-methylbutanoyl)dihydrolipoyllysine. (S)-2-Methylbutanoyl-CoA + Enzyme N6-(dihydrolipoyl)lysine <=> CoA + [Dihydrolipoyllysine-residue (2-methylpropanoyl)transferase] S-(2-methylbutanoyl)dihydrolipoyllysine (R03174, EC 2.3.1.168). Catalysed by 2-oxoisovalerate dehydrogenase E2 component (dihydrolipoyl transacylase): bkdB.
  alpha-D-Glucose <=> D-Fructose (R00878, EC 5.3.1.5). Catalysed by xylose isomerase: xylA (DR92_3076).
  D-Fructose <=> D-Fructose 6-phosphate. ATP + D-Fructose <=> ADP + D-Fructose 6-phosphate (R00760, EC 2.7.1.4). Catalysed by fructokinase: DR92_118.
  D-Fructose 1-phosphate <=> Glycerone phosphate. D-Fructose 1-phosphate <=> Glycerone phosphate + D-Glyceraldehyde (R02568, EC 4.1.2.13). Catalysed by fructose-bisphosphate aldolase, class I: fbab; fructose-bisphosphate aldolase, class II: fba.
  D-Mannose <=> D-Mannose 6-phosphate. Protein N(pi)-phospho-L-histidine + D-Mannose <=> Protein histidine + D-Mannose 6-phosphate (R02630, EC 2.7.1.191). Catalysed by mannose PTS system EIIA component: DR92_362.
  alpha-D-Glucose <=> beta-D-Glucose (R01602, EC 5.1.3.3). Catalysed by aldose 1-epimerase: galm.
  beta-D-Glucose <=> beta-D-Glucose 6-phosphate. ATP + beta-D-Glucose <=> ADP + beta-D-Glucose 6-phosphate (R01600, EC 2.7.1.2). Catalysed by glucokinase: glk.
